Phenylalanine, tyrosine and tryptophan biosynthesis - Leptospira borgpetersenii JB197
KEGG pathway lbj00400
Organism: Leptospira borgpetersenii JB197 (Prokaryotes > Bacteria > Spirochaetota > Leptospira)
Derived from the reference map by orthology, which does not show that the pathway is active here.
Class: Metabolism > Amino acid metabolism

[Tryptophan biosynthesis, chorismate => tryptophan (module M00023, complete in this genome)]
1. Chorismate => Anthranilate. Chorismate + Ammonia <=> Anthranilate + Pyruvate + H2O (R00985, EC 4.1.3.27). Catalysed by anthranilate synthase component I: trpE (LBJ_2859); anthranilate synthase component II: trpG (LBJ_2858). Alternatively: Chorismate + L-Glutamine <=> Anthranilate + Pyruvate + L-Glutamate (R00986, EC 4.1.3.27). Catalysed by anthranilate synthase component I: trpE; anthranilate synthase component II: trpG.
2. Anthranilate <=> N-(5-Phospho-D-ribosyl)anthranilate. N-(5-Phospho-D-ribosyl)anthranilate + Diphosphate <=> Anthranilate + 5-Phospho-alpha-D-ribose 1-diphosphate (R01073, EC 2.4.2.18). Catalysed by anthranilate phosphoribosyltransferase: trpD (LBJ_2157).
3. N-(5-Phospho-D-ribosyl)anthranilate <=> 1-(2-Carboxyphenylamino)-1-deoxy-D-ribulose 5-phosphate (R03509, EC 5.3.1.24). Catalysed by phosphoribosylanthranilate isomerase: trpF (LBJ_1866).
4. 1-(2-Carboxyphenylamino)-1-deoxy-D-ribulose 5-phosphate <=> Indoleglycerol phosphate. 1-(2-Carboxyphenylamino)-1-deoxy-D-ribulose 5-phosphate <=> Indoleglycerol phosphate + CO2 + H2O (R03508, EC 4.1.1.48). Catalysed by indole-3-glycerol phosphate synthase: trpC (LBJ_0791).
5. Indoleglycerol phosphate <=> L-Tryptophan. L-Serine + Indoleglycerol phosphate <=> L-Tryptophan + D-Glyceraldehyde 3-phosphate + H2O (R02722, EC 4.2.1.20). Catalysed by tryptophan synthase alpha chain: trpA (LBJ_0914); tryptophan synthase beta chain: trpB (LBJ_0913).

[Shikimate pathway, phosphoenolpyruvate + erythrose-4P => chorismate (module M00022, partly present)]
1. Phosphoenolpyruvate + D-Erythrose 4-phosphate => 2-Dehydro-3-deoxy-D-arabino-heptonate 7-phosphate. Phosphoenolpyruvate + D-Erythrose 4-phosphate + H2O <=> 2-Dehydro-3-deoxy-D-arabino-heptonate 7-phosphate + Orthophosphate (R01826, EC 2.5.1.54). Catalysed by 3-deoxy-7-phosphoheptulonate synthase: aroF (LBJ_0348).
2. 2-Dehydro-3-deoxy-D-arabino-heptonate 7-phosphate => 3-Dehydroquinate. 2-Dehydro-3-deoxy-D-arabino-heptonate 7-phosphate <=> 3-Dehydroquinate + Orthophosphate (R03083, EC 4.2.3.4). Catalysed by 3-dehydroquinate synthase: aroB (LBJ_2109).
3. 3-Dehydroquinate <=> 3-Dehydroshikimate. 3-Dehydroquinate <=> 3-Dehydroshikimate + H2O (R03084, EC 4.2.1.10). Catalysed by 3-dehydroquinate dehydratase I: aroD (LBJ_0033).
4. 3-Dehydroshikimate <=> Shikimate. Reaction R02413. No gene is listed for this step.
5. Shikimate => Shikimate 3-phosphate. ATP + Shikimate <=> ADP + Shikimate 3-phosphate (R02412, EC 2.7.1.71). Catalysed by shikimate kinase: aroK (LBJ_4105).
6. Shikimate 3-phosphate <=> 5-O-(1-Carboxyvinyl)-3-phosphoshikimate. Phosphoenolpyruvate + Shikimate 3-phosphate <=> Orthophosphate + 5-O-(1-Carboxyvinyl)-3-phosphoshikimate (R03460, EC 2.5.1.19). Catalysed by 3-phosphoshikimate 1-carboxyvinyltransferase: aroA (LBJ_0934).
7. 5-O-(1-Carboxyvinyl)-3-phosphoshikimate => Chorismate. 5-O-(1-Carboxyvinyl)-3-phosphoshikimate <=> Chorismate + Orthophosphate (R01714, EC 4.2.3.5). Catalysed by chorismate synthase: aroC (LBJ_0136).

[Tyrosine biosynthesis, chorismate => HPP => tyrosine (module M00025, partly present)]
1. Chorismate <=> Prephenate (R01715, EC 5.4.99.5). Catalysed by chorismate mutase / prephenate dehydratase: pheA (LBJ_0932).
2. Prephenate <=> 3-(4-Hydroxyphenyl)pyruvate. Prephenate + NAD+ <=> 3-(4-Hydroxyphenyl)pyruvate + CO2 + NADH + H+ (R01728, EC 1.3.1.12). Catalysed by prephenate dehydrogenase: tyrA (LBJ_0933).
3. 3-(4-Hydroxyphenyl)pyruvate <=> L-Tyrosine. L-Tyrosine + 2-Oxoglutarate <=> 3-(4-Hydroxyphenyl)pyruvate + L-Glutamate (R00734, EC 2.6.1.1, 2.6.1.9). Catalysed by aspartate aminotransferase: LBJ_1882; histidinol-phosphate aminotransferase: hisC (LBJ_2219).

[Further reactions]
  Prephenate => Phenylpyruvate. Prephenate <=> Phenylpyruvate + H2O + CO2 (R01373, EC 4.2.1.51). Catalysed by chorismate mutase / prephenate dehydratase: pheA.
  Phenylpyruvate <=> L-Phenylalanine. L-Phenylalanine + 2-Oxoglutarate <=> Phenylpyruvate + L-Glutamate (R00694, EC 2.6.1.1, 2.6.1.9). Catalysed by aspartate aminotransferase: LBJ_1882; histidinol-phosphate aminotransferase: hisC.
  L-Arogenate => L-Phenylalanine. L-Arogenate <=> L-Phenylalanine + H2O + CO2 (R00691, EC 4.2.1.51). Catalysed by chorismate mutase / prephenate dehydratase: pheA.
  Indoleglycerol phosphate <=> Indole. Indoleglycerol phosphate <=> Indole + D-Glyceraldehyde 3-phosphate (R02340, EC 4.2.1.20). Catalysed by tryptophan synthase alpha chain: trpA; tryptophan synthase beta chain: trpB.
  Indole => L-Tryptophan. L-Serine + Indole <=> L-Tryptophan + H2O (R00674, EC 4.2.1.20). Catalysed by tryptophan synthase alpha chain: trpA; tryptophan synthase beta chain: trpB.

[Modules complete in this genome]
  Tryptophan biosynthesis, chorismate => tryptophan (M00023)
